bin85.mdl (vicru93/Community-scale-metabolic-modelling-in-AD): Glycerophospholipid metabolism
Organism: an organism or community that the file does not name
31 reactions and 18 genes.
The model file names no subsystems; reactions are grouped by the subsystem or pathway that their identifiers have in BiGG, VMH, KEGG or MetaCyc, so a group may be only a fragment of its pathway.

1. CDP-diacylglycerol synthetase (n-C14:1) (rxn08308_c0), EC 2.7.7.41
   CTP + 1,2-ditetradec-7-enoyl-sn-glycerol 3-phosphate -> PPi + H+ + CDP-1,2-ditetradec-7-enoylglycerol  (cytosol)
   Genes: bin85.fa_assembly.RAST.CDS.537 and bin85.fa_assembly.RAST.CDS.537_mRNA

2. Phosphatidylserine syntase (n-C14:1) (rxn09207_c0), EC 2.7.8.8
   L-Serine + CDP-1,2-ditetradec-7-enoylglycerol -> CMP + 2 H+ + phosphatidylserine ditetradec-7-enoyl  (cytosol)
   Genes: bin85.fa_assembly.RAST.CDS.1930 and bin85.fa_assembly.RAST.CDS.1930_mRNA

3. Phosphatidylserine decarboxylase (n-C14:1) (rxn09199_c0), EC 4.1.1.65
   2 H+ + phosphatidylserine ditetradec-7-enoyl -> CO2 + phosphatidylethanolamine ditetradec-7-enoyl  (cytosol)
   Genes: bin85.fa_assembly.RAST.CDS.536 and bin85.fa_assembly.RAST.CDS.536_mRNA

4. sn-Glycerol-3-phosphate:NADP+ 2-oxidoreductase (rxn00612_c0), EC 1.1.1.94
   NADP + Glycerol-3-phosphate <-> NADPH + H+ + Glycerone-phosphate  (cytosol)
   Genes: bin85.fa_assembly.RAST.CDS.433_mRNA and bin85.fa_assembly.RAST.CDS.433

5. sn-Glycerol-3-phosphate:NAD+ 2-oxidoreductase (rxn00611_c0), EC 1.1.1.94, 1.1.1.8
   NAD + Glycerol-3-phosphate <-> NADH + H+ + Glycerone-phosphate  (cytosol)
   Genes: bin85.fa_assembly.RAST.CDS.433_mRNA and bin85.fa_assembly.RAST.CDS.433

6. CDP-diacylglycerol synthetase (n-C18:0) (rxn08311_c0), EC 2.7.7.41
   CTP + 1,2-dioctadecanoyl-sn-glycerol 3-phosphate -> PPi + H+ + CDP-1,2-dioctadecanoylglycerol  (cytosol)
   Genes: bin85.fa_assembly.RAST.CDS.537 and bin85.fa_assembly.RAST.CDS.537_mRNA

7. Phosphatidylserine syntase (n-C18:0) (rxn09210_c0), EC 2.7.8.8
   L-Serine + CDP-1,2-dioctadecanoylglycerol -> CMP + 2 H+ + phosphatidylserine dioctadecanoyl  (cytosol)
   Genes: bin85.fa_assembly.RAST.CDS.1930 and bin85.fa_assembly.RAST.CDS.1930_mRNA

8. Phosphatidylserine decarboxylase (n-C18:0) (rxn09202_c0), EC 4.1.1.65
   2 H+ + phosphatidylserine dioctadecanoyl -> CO2 + phosphatidylethanolamine dioctadecanoyl  (cytosol)
   Genes: bin85.fa_assembly.RAST.CDS.536 and bin85.fa_assembly.RAST.CDS.536_mRNA

9. Phosphatidylglycerol synthase (n-C18:0) (rxn09113_c0), EC 2.7.8.5
   Glycerol-3-phosphate + CDP-1,2-dioctadecanoylglycerol -> CMP + Phosphatidylglycerophosphate dioctadecanoyl  (cytosol)

10. phosphatidylglycerol phosphate phosphatase (n-C18:0) (rxn09106_c0), EC 3.1.3.27
   Phosphatidylglycerophosphate dioctadecanoyl + H2O -> Phosphate + H+ + Phosphatidylglycerol dioctadecanoyl  (cytosol)

11. CDP-diacylglycerol synthetase (n-C12:0) (rxn08306_c0), EC 2.7.7.41
   CTP + 1,2-didodecanoyl-sn-glycerol 3-phosphate -> PPi + H+ + CDP-1,2-didodecanoylglycerol  (cytosol)
   Genes: bin85.fa_assembly.RAST.CDS.537 and bin85.fa_assembly.RAST.CDS.537_mRNA

12. Phosphatidylserine syntase (n-C12:0) (rxn09205_c0), EC 2.7.8.8
   L-Serine + CDP-1,2-didodecanoylglycerol -> CMP + 2 H+ + phosphatidylserine didodecanoyl  (cytosol)
   Genes: bin85.fa_assembly.RAST.CDS.1930 and bin85.fa_assembly.RAST.CDS.1930_mRNA

13. Phosphatidylserine decarboxylase (n-C12:0) (rxn09197_c0), EC 4.1.1.65
   2 H+ + phosphatidylserine didodecanoyl -> CO2 + phosphatidylethanolamine didodecanoyl  (cytosol)
   Genes: bin85.fa_assembly.RAST.CDS.536 and bin85.fa_assembly.RAST.CDS.536_mRNA

14. glycerol-3-phosphate acyltransferase (C12:0) (rxn08546_c0), EC 2.3.1.15
   Glycerol-3-phosphate + Dodecanoyl-ACP -> ACP + 1-dodecanoyl-sn-glycerol 3-phosphate  (cytosol)
   Genes: bin85.fa_assembly.RAST.CDS.699 and bin85.fa_assembly.RAST.CDS.693 and bin85.fa_assembly.RAST.CDS.2309_mRNA and bin85.fa_assembly.RAST.CDS.2309 and bin85.fa_assembly.RAST.CDS.699_mRNA and bin85.fa_assembly.RAST.CDS.693_mRNA

15. apolipoprotein N-acyltransferase (phosphatidylglycerol, periplasm) (rxn08120_c0)
   applipoprotein + Phosphatidylglycerol dihexadecanoyl <-> H+ + Lipoprotein + 2-Acyl-sn-glycero-3-phosphoglycerol hexadecanoyl  (cytosol)
   Genes: bin85.fa_assembly.RAST.CDS.453_mRNA and bin85.fa_assembly.RAST.CDS.453

16. apolipoprotein N-acyltransferase (phosphatidylethanolamine, periplasm) (rxn08119_c0)
   applipoprotein + phosphatidylethanolamine dihexadecanoyl <-> H+ + Lipoprotein + 2-Acyl-sn-glycero-3-phosphoethanolamine (n-C16:0)  (cytosol)
   Genes: bin85.fa_assembly.RAST.CDS.453_mRNA and bin85.fa_assembly.RAST.CDS.453

17. CDP-diacylglycerol synthetase (n-C16:1) (rxn08310_c0), EC 2.7.7.41
   CTP + 1,2-dihexadec-9-enoyl-sn-glycerol 3-phosphate -> PPi + H+ + CDP-1,2-dihexadec-9-enoylglycerol  (cytosol)
   Genes: bin85.fa_assembly.RAST.CDS.537 and bin85.fa_assembly.RAST.CDS.537_mRNA

18. Phosphatidylserine syntase (n-C16:1) (rxn09209_c0), EC 2.7.8.8
   L-Serine + CDP-1,2-dihexadec-9-enoylglycerol -> CMP + 2 H+ + phosphatidylserine dihexadec-9-enoyl  (cytosol)
   Genes: bin85.fa_assembly.RAST.CDS.1930 and bin85.fa_assembly.RAST.CDS.1930_mRNA

19. Phosphatidylserine decarboxylase (n-C16:1) (rxn09201_c0), EC 4.1.1.65
   2 H+ + phosphatidylserine dihexadec-9-enoyl -> CO2 + phosphatidylethanolamine dihexadec-9enoyl  (cytosol)
   Genes: bin85.fa_assembly.RAST.CDS.536 and bin85.fa_assembly.RAST.CDS.536_mRNA

20. CDP-diacylglycerol synthetase (n-C18:1) (rxn08312_c0), EC 2.7.7.41
   CTP + 1,2-dioctadec-11-enoyl-sn-glycerol 3-phosphate -> PPi + H+ + CDP-1,2-dioctadec-11-enoylglycerol  (cytosol)
   Genes: bin85.fa_assembly.RAST.CDS.537 and bin85.fa_assembly.RAST.CDS.537_mRNA

21. Phosphatidylserine syntase (n-C18:1) (rxn09211_c0), EC 2.7.8.8
   L-Serine + CDP-1,2-dioctadec-11-enoylglycerol -> CMP + 2 H+ + phosphatidylserine dioctadec-11-enoyl  (cytosol)
   Genes: bin85.fa_assembly.RAST.CDS.1930 and bin85.fa_assembly.RAST.CDS.1930_mRNA

22. Phosphatidylserine decarboxylase (n-C18:1) (rxn09203_c0), EC 4.1.1.65
   2 H+ + phosphatidylserine dioctadec-11-enoyl -> CO2 + phosphatidylethanolamine dioctadec-11-enoyl  (cytosol)
   Genes: bin85.fa_assembly.RAST.CDS.536 and bin85.fa_assembly.RAST.CDS.536_mRNA

23. CDP-diacylglycerol synthetase (n-C16:0) (rxn08309_c0), EC 2.7.7.41
   CTP + 1,2-dihexadecanoyl-sn-glycerol 3-phosphate -> PPi + H+ + CDP-1,2-dihexadecanoylglycerol  (cytosol)
   Genes: bin85.fa_assembly.RAST.CDS.537 and bin85.fa_assembly.RAST.CDS.537_mRNA

24. Phosphatidylserine syntase (n-C16:0) (rxn09208_c0), EC 2.7.8.8
   L-Serine + CDP-1,2-dihexadecanoylglycerol -> CMP + 2 H+ + phosphatidylserine dihexadecanoyl  (cytosol)
   Genes: bin85.fa_assembly.RAST.CDS.1930 and bin85.fa_assembly.RAST.CDS.1930_mRNA

25. Phosphatidylserine decarboxylase (n-C16:0) (rxn09200_c0), EC 4.1.1.65
   2 H+ + phosphatidylserine dihexadecanoyl -> CO2 + phosphatidylethanolamine dihexadecanoyl  (cytosol)
   Genes: bin85.fa_assembly.RAST.CDS.536 and bin85.fa_assembly.RAST.CDS.536_mRNA

26. glycerol-3-phosphate acyltransferase (C14:1) (rxn08548_c0), EC 2.3.1.15
   2 H+ + Glycerol-3-phosphate + Tetradecenoyl-ACP -> ACP + 1-tetradec-7-enoyl-sn-glycerol 3-phosphate  (cytosol)
   Genes: bin85.fa_assembly.RAST.CDS.699 and bin85.fa_assembly.RAST.CDS.693 and bin85.fa_assembly.RAST.CDS.2309_mRNA and bin85.fa_assembly.RAST.CDS.2309 and bin85.fa_assembly.RAST.CDS.699_mRNA and bin85.fa_assembly.RAST.CDS.693_mRNA

27. glycerol-3-phosphate acyltransferase (C16:0) (rxn08549_c0), EC 2.3.1.15
   2 H+ + Glycerol-3-phosphate + Palmitoyl-ACP -> ACP + 1-hexadecanoyl-sn-glycerol 3-phosphate  (cytosol)
   Genes: bin85.fa_assembly.RAST.CDS.699 and bin85.fa_assembly.RAST.CDS.693 and bin85.fa_assembly.RAST.CDS.2309_mRNA and bin85.fa_assembly.RAST.CDS.2309 and bin85.fa_assembly.RAST.CDS.699_mRNA and bin85.fa_assembly.RAST.CDS.693_mRNA

28. CDP-diacylglycerol synthetase (n-C14:0) (rxn08307_c0), EC 2.7.7.41
   CTP + 1,2-ditetradecanoyl-sn-glycerol 3-phosphate -> PPi + H+ + CDP-1,2-ditetradecanoylglycerol  (cytosol)
   Genes: bin85.fa_assembly.RAST.CDS.537 and bin85.fa_assembly.RAST.CDS.537_mRNA

29. Phosphatidylserine syntase (n-C14:0) (rxn09206_c0), EC 2.7.8.8
   L-Serine + CDP-1,2-ditetradecanoylglycerol -> CMP + 2 H+ + phosphatidylserine ditetradecanoyl  (cytosol)
   Genes: bin85.fa_assembly.RAST.CDS.1930 and bin85.fa_assembly.RAST.CDS.1930_mRNA

30. Phosphatidylserine decarboxylase (n-C14:0) (rxn09198_c0), EC 4.1.1.65
   2 H+ + phosphatidylserine ditetradecanoyl -> CO2 + phosphatidylethanolamine ditetradecanoyl  (cytosol)
   Genes: bin85.fa_assembly.RAST.CDS.536 and bin85.fa_assembly.RAST.CDS.536_mRNA

31. aldose reductase (acetol) (rxn08122_c0)
   NADH + H+ + Acetol <-> NAD + (R)-1,2-Propanediol  (cytosol)
   Genes: bin85.fa_assembly.RAST.CDS.409 and bin85.fa_assembly.RAST.CDS.409_mRNA